Cardiolipin Biosynthesis CL(10:0/12:0/i-15:0/i-15:0) (PW178546)

Organism: Homo sapiens
Category: Metabolic

Summary
Cardiolipin (CL) is an important component of the inner mitochondrial membrane where it constitutes about 20% of the total lipid composition. It is essential for the optimal function of numerous enzymes that are involved in mitochondrial energy metabolism (Wikipedia). Cardiolipin biosynthesis occurs mainly in the mitochondria, but there also exists an alternative synthesis route for CDP-diacylglycerol that takes place in the endoplasmic reticulum. This second route may supplement this pathway. All membrane-localized enzymes are coloured dark green in the image. First, dihydroxyacetone phosphate (or glycerone phosphate) from glycolysis is used by the cytosolic enzyme glycerol-3-phosphate dehydrogenase [NAD(+)] to synthesize sn-glycerol 3-phosphate. Second, the mitochondrial outer membrane enzyme glycerol-3-phosphate acyltransferase esterifies an acyl-group to the sn-1 position of sn-glycerol 3-phosphate to form 1-acyl-sn-glycerol 3-phosphate (lysophosphatidic acid or LPA). Third, the enzyme 1-acyl-sn-glycerol-3-phosphate acyltransferase converts LPA into phosphatidic acid (PA or 1,2-diacyl-sn-glycerol 3-phosphate) by esterifying an acyl-group to the sn-2 position of the glycerol backbone. PA is then transferred to the inner mitochondrial membrane to continue cardiolipin synthesis. Fourth, magnesium-dependent phosphatidate cytidylyltransferase catalyzes the conversion of PA into CDP-diacylglycerol. Fifth, CDP-diacylglycerol--glycerol-3-phosphate 3-phosphatidyltransferase synthesizes phosphatidylglycerophosphate (PGP). Sixth, phosphatidylglycerophosphatase and protein-tyrosine phosphatase dephosphorylates PGP to form phosphatidylglycerol (PG). Last, cardiolipin synthase catalyzes the synthesis of cardiolipin by transferring a phosphatidyl group from a second CDP-diacylglycerol to PG. It requires a divalent metal cation cofactor.

Reactions among these elements
1. Dihydroxyacetone phosphate + NADH => Glycerol 3-phosphate + NAD; catalysed by Glycerol-3-phosphate dehydrogenase [NAD(+)], cytoplasmic (GPD1)
2. Decanoyl-CoA + Glycerol 3-phosphate => Coenzyme A + LysoPA(10:0/0:0); catalysed by Glycerol-3-phosphate acyltransferase (GPAM), glycerol-3-phosphate acyltransferase
3. LysoPA(10:0/0:0) + Lauroyl-CoA => Coenzyme A + PA(10:0/12:0); catalysed by 1-Acyl-sn-glycerol-3-phosphate acyltransferase epsilon

Proteins
Glycerol-3-phosphate dehydrogenase [NAD(+)], cytoplasmic (GPD1, P21695); 1-Acyl-sn-glycerol-3-phosphate acyltransferase epsilon (AGPAT5, Q9NUQ2); Phosphatidate cytidylyltransferase 2 (CDS2, O95674); CDP-diacylglycerol--glycerol-3-phosphate 3-phosphatidyltransferase, mitochondrial (PGS1, Q32NB8); Phosphatidylglycerophosphatase and protein-tyrosine phosphatase 1 (PTPMT1, Q8WUK0); Cardiolipin synthase (CRLS1, Q9UJA2); Glycerol-3-phosphate acyltransferase

Genes in the diagram
GPAM

Metabolites
CDP-DG(10:0/12:0); CDP-DG(i-15:0/i-15:0); Coenzyme A; Cytidine monophosphate; Cytidine triphosphate; Decanoyl-CoA; Dihydroxyacetone phosphate; Glycerol 3-phosphate; Hydrogen Ion; Lauroyl-CoA; LysoPA(10:0/0:0); NAD; NADH; PA(10:0/12:0); PG(16:0/16:0); PGP(10:0/12:0); Phosphate; Pyrophosphate; Water

References
PMID 16678169, PMID 21173190, PMID 22409430, PMID 18238778